Published model iBsu1103: beta-Alanine metabolism
Organism: an organism that the file does not name
3 reactions and 3 genes.
The model file names no subsystems; reactions are grouped by the subsystem or pathway that their identifiers have in BiGG, VMH, KEGG or MetaCyc, so a group may be only a fragment of its pathway.

1. 3-Oxopropanoate:NAD+ oxidoreductase (decarboxylating, (rxn00501), EC 1.2.1.18, 1.2.1.27
   NAD + CoA + 3-Oxopropanoate ⇌ NADH + CO2 + Acetyl-CoA  (cytosol)
   Genes: peg.3981 [peg_DOT_3981]

2. L-Aspartate 1-carboxy-lyase (rxn00346), EC 4.1.1.11, 4.1.1.15
   L-Aspartate + H+ → CO2 + beta-Alanine  (cytosol)
   Genes: peg.2245 [peg_DOT_2245]

3. (R)-Pantoate:beta-alanine ligase (AMP-forming) (rxn01791), EC 6.3.2.1
   ATP + beta-Alanine + Pantoate → PPi + AMP + PAN  (cytosol)
   Genes: peg.2246 [peg_DOT_2246]

Genes: peg.3981, peg.2246, peg.2245